SRR22360818_bin.16 (ParkinsonLab/Chicken_microbiome): glycogen degradation II
Organism: an organism or community that the file does not name
7 reactions and 4 genes.

reaction | equation | compartment | EC | gene rule | PMID
1,4-alpha-D-Glucan:orthophosphate alpha-D-glucosyltransferase | Phosphate + Starch → Glucose-1-phosphate + Amylose | cytosol | 2.4.1.1 | k141_30199_11231_8991 or k141_59121_9_1919 | -
glycogen phosphorylase | Phosphate + branching glycogen ⇌ Glucose-1-phosphate + glycogen(n-1)branch | cytosol | 2.4.1.1 | k141_30199_11231_8991 or k141_59121_9_1919 | -
Amylomaltase (maltotriose) | Maltose + Amylotriose ⇌ D-Glucose + Maltotetraose | cytosol | 2.4.1.25, 2.4.1.3 | k141_30199_8965_7589 or k141_31239_3108_5033 | -
Amylomaltase (maltotetraose) | Maltose + Maltotetraose ⇌ D-Glucose + Maltopentaose | cytosol | 2.4.1.25, 2.4.1.3 | k141_30199_8965_7589 or k141_31239_3108_5033 | -
Amylomaltase (maltopentaose) | Maltose + Maltopentaose ⇌ D-Glucose + Maltohexaose | cytosol | 2.4.1.25, 2.4.1.3 | k141_30199_8965_7589 or k141_31239_3108_5033 | -
Amylomaltase (maltohexaose) | Maltose + Maltohexaose ⇌ D-Glucose + Maltoheptaose | cytosol | 2.4.1.25, 2.4.1.3 | k141_30199_8965_7589 or k141_31239_3108_5033 | -
R06185 | Phosphate + Dextrin → Glucose-1-phosphate + Amylose | cytosol | 2.4.1.1 | k141_30199_11231_8991 or k141_59121_9_1919 | -

Genes: k141_30199_11231_8991, k141_59121_9_1919, k141_30199_8965_7589, k141_31239_3108_5033